One subsystem of AGORA2 Streptococcus pneumoniae GA47281, a genome-scale metabolic model of Streptococcus pneumoniae GA47281, version 2.01: 3 reactions.

reaction | equation | compartment | EC | gene rule | PMID
beta-glucuronidase, hyaluronan degradation | Water + hyaluronan -> D-glucuronate + hyaluronan degradation product 1 | extracellular space | 3.2.1.31 | - | -
beta-N-acetylhexosaminidase, hyaluronan degradation | Water + hyaluronan degradation product 1 -> N-acetyl-D-glucosamine + hyaluronan biosynthesis, precursor 1 | extracellular space | 3.2.1.52 | - | -
beta-glucuronidase, hyaluronan degradation | 2 Water + hyaluronan biosynthesis, precursor 1 -> N-acetyl-D-glucosamine + D-glucuronate | extracellular space | 3.2.1.31 | - | -

Subsystem: Hyaluronan metabolism